salinosporamide A biosynthesis in an organism or community that the file does not name
Subsystem of GCA_003086375-draft (mjrimon/Sulfolobus-panGEM), a genome-scale metabolic model of an organism or community that the file does not name. It holds 11 reactions and 1 gene.

reaction | equation | compartment | EC | gene rule | PMID
Adenosine:phosphate alpha-D-ribosyltransferase | Phosphate + Adenosine <=> Adenine + Ribose 1-phosphate | cytosol | 2.4.2.1 | PVU70941.1 | -
Deoxyadenosine:orthophosphate ribosyltransferase | Phosphate + Deoxyadenosine <=> Adenine + deoxyribose-1-phosphate | cytosol | 2.4.2.1 | PVU70941.1 | -
Deoxyguanosine:orthophosphate ribosyltransferase | Phosphate + Deoxyguanosine <=> Guanine + deoxyribose-1-phosphate | cytosol | 2.4.2.1 | PVU70941.1 | -
guanosine:phosphate alpha-D-ribosyltransferase | Phosphate + Guanosine <=> Ribose 1-phosphate + Guanine | cytosol | 2.4.2.1 | PVU70941.1 | -
inosine:phosphate alpha-D-ribosyltransferase | Phosphate + Inosine <=> Ribose 1-phosphate + HYXN | cytosol | 2.4.2.1 | PVU70941.1 | -
Deoxyinosine:orthophosphate ribosyltransferase | Phosphate + Deoxyinosine <=> HYXN + deoxyribose-1-phosphate | cytosol | 2.4.2.1 | PVU70941.1 | -
deoxyuridine:orthophosphate 2-deoxy-D-ribosyltransferase | Phosphate + Deoxyuridine <=> Uracil + deoxyribose-1-phosphate | cytosol | 2.4.2.1 | PVU70941.1 | -
purine-nucleoside:phosphate ribosyltransferase | Phosphate + Nebularine <=> Ribose 1-phosphate + Purine | cytosol | 2.4.2.1 | PVU70941.1 | -
N-Ribosylnicotinamide:orthophosphate ribosyltransferase | Phosphate + N-Ribosylnicotinamide => H+ + Ribose 1-phosphate + Nicotinamide | cytosol | 2.4.2.1 | PVU70941.1 | -
Nicotinate D-ribonucleoside:orthophosphate ribosyltransferase | Phosphate + Nicotinate D-ribonucleoside => H+ + Ribose 1-phosphate + Niacin | cytosol | 2.4.2.1 | PVU70941.1 | -
Xanthosine:orthophosphate ribosyltransferase | Phosphate + Xanthosine => Ribose 1-phosphate + XAN | cytosol | 2.4.2.1 | PVU70941.1 | -